One subsystem of R_bromii_L263 (cumbof/muODE), a genome-scale metabolic model of an organism or community that the file does not name: 3 reactions and 4 genes.

reaction | equation | compartment | EC | gene rule | PMID
Malonyl-CoA:[acyl-carrier-protein] S-malonyltransferase | Malonyl-CoA + ACP → CoA + Malonyl-acyl-carrierprotein- | cytosol | 2.3.1.39 | NZ_DS480320_1_31 or NZ_DS480325_1_174 or NZ_DS480325_1_175 | -
malonyl-[acyl-carrier-protein] carboxy-lyase | H+ + Malonyl-acyl-carrierprotein- → CO2 + Acetyl-ACP | cytosol | 2.3.1.-, 2.3.1.41, 4.1.1.- | - | -
dTDP-4-amino-4,6-dideoxy-D-glucose acetyltransferase | Acetyl-CoA + dTDP-4-amino-4,6-dideoxy-D-galactose → H+ + CoA + dTDP-4-acetamido-4,6-dideoxy-D-galactose | cytosol | 2.3.1.39 | NZ_DS480316_1_16 or NZ_DS480325_1_174 | -

Subsystem: mupirocin biosynthesis